One subsystem of SRR9275368.asm1 (Gibbons-Lab/2021_microbiome_course_data), a genome-scale metabolic model of an organism or community that the file does not name: 16 reactions and 19 genes.
The model file names no subsystems; reactions are grouped by the subsystem or pathway that their identifiers have in BiGG, VMH, KEGG or MetaCyc, so a group may be only a fragment of its pathway.

reaction | equation | compartment | EC | gene rule | PMID
Aspartate kinase | L-Aspartate + ATP ⇌ 4-Phospho-L-aspartate + ADP | cytosol | 2.7.2.4 | k141_1_176 or k141_42_7 | -
Aspartate-semialdehyde dehydrogenase | L-Aspartate 4-semialdehyde + NADP+ + Phosphate ⇌ 4-Phospho-L-aspartate + H+ + NADPH | cytosol | 1.2.1.11 | k141_1_178 | -
L-allo-threonine dehydrogenase | L-Allo-threonine + NADP+ ⇌ L-2-Amino-3-oxobutanoate + H+ + NADPH | cytosol | 1.1.1.381 | - | -
Homoserine dehydrogenase (NADPH) | L-Homoserine + NADP+ ⇌ L-Aspartate 4-semialdehyde + H+ + NADPH | cytosol | 1.1.1.3 | k141_163_82 or k141_1_176 | -
Dihydrodipicolinate synthase | L-Aspartate 4-semialdehyde + Pyruvate → 2,3-Dihydrodipicolinate + 2 H2O + H+ | cytosol | - | k141_95_8 | -
Dihydrodipicolinate reductase (NADPH) | 2,3-Dihydrodipicolinate + H+ + NADPH → NADP+ + 2,3,4,5-Tetrahydrodipicolinate | cytosol | 1.3.1.26 | k141_95_14 | -
Tetrahydrodipicolinate succinylase | H2O + Succinyl-CoA + 2,3,4,5-Tetrahydrodipicolinate → CoA + N-Succinyl-2-L-amino-6-oxoheptanedioate | cytosol | 2.3.1.117 | k141_250_161 | -
Succinyldiaminopimelate transaminase | 2-Oxoglutarate + N-Succinyl-LL-2,6-diaminoheptanedioate ⇌ L-Glutamate + N-Succinyl-2-L-amino-6-oxoheptanedioate | cytosol | 2.6.1.17 | k141_114_130 or k141_211_12 or k141_300_200 or k141_316_167 | -
Homoserine kinase | ATP + L-Homoserine → ADP + H+ + O-Phospho-L-homoserine | cytosol | 2.7.1.39 | k141_163_83 | -
Threonine synthase | H2O + O-Phospho-L-homoserine → Phosphate + L-Threonine | cytosol | 4.2.3.1 | k141_300_170 | -
Threonine aldolase | L-Threonine → Acetaldehyde + Glycine | cytosol | 4.1.2.48, 4.1.2.5 | k141_250_98 or k141_300_169 | -
Phospho-L-threonine phosphatase (periplasmic) | H2O + L-Threonine O-3-phosphate → Phosphate + L-Threonine | periplasm | 3.1.3 | k141_232_39 | -
Succinyl-diaminopimelate desuccinylase | H2O + N-Succinyl-LL-2,6-diaminoheptanedioate → LL-2,6-Diaminoheptanedioate + Succinate | cytosol | 3.5.1.18 | k141_211_18 | -
Diaminopimelate epimerase | LL-2,6-Diaminoheptanedioate ⇌ Meso-2,6-Diaminoheptanedioate | cytosol | 5.1.1.7 | k141_316_233 | -
Diaminopimelate decarboxylase | Meso-2,6-Diaminoheptanedioate + H+ → CO2 + L-Lysine | cytosol | 4.1.1.20 | k141_163_81 | -
L-allo-Threonine Aldolase | L-Allo-threonine → Acetaldehyde + Glycine | cytosol | - | k141_300_169 | -

Genes: k141_1_178, k141_1_176, k141_42_7, k141_163_81, k141_316_233, k141_95_14, k141_95_8, k141_163_82, k141_163_83, k141_232_39, k141_211_18, k141_114_130, k141_211_12, k141_300_200, k141_316_167, k141_250_161, k141_250_98, k141_300_169, k141_300_170

Subsystem: Threonine and Lysine Metabolism